AGORA2 Bacillus cereus VD154: Cholesterol metabolism
Organism: Bacillus cereus VD154
5 reactions and 9 genes.

- Dimethylallyl diphosphate + Isopentenyl diphosphate → Geranyl diphosphate + Diphosphate in the cytosol. Dimethylallyltranstransferase (EC 2.5.1.1), encoded by unknown gene and IK5_RS15135 and (IK5_RS15135 or IK5_RS18905) and IK5_RS15135.
- Geranyl diphosphate + Isopentenyl diphosphate → Farnesyl diphosphate + Diphosphate in the cytosol. Geranyltranstransferase (EC 2.5.1.10), encoded by (IK5_RS15135 and (IK5_RS18905 or IK5_RS15135) and IK5_RS15135 and unknown gene) or (IK5_RS15135 or IK5_RS18905).
- Farnesyl diphosphate + Isopentenyl diphosphate → 2-trans,6-trans,10-trans-geranylgeranyl diphosphate(3-) + Diphosphate in the cytosol. Farnesyltranstransferase (EC 2.5.1.29), encoded by IK5_RS15135 or (WP_000776077.1 or IK5_RS11890) or IK5_RS11900.
- Farnesyl diphosphate + Isopentenyl diphosphate → Diphosphate + trans,trans,cis-Geranylgeranyl diphosphate in the cytosol. Farnesyltranstransferase (Trans, Trans, Cis-Geranylgeranyl Diphosphate-Generating) (EC 2.5.1.-), encoded by IK5_RS08815.
- H+ + NADH + O2 + squalene → (S)-2,3-epoxysqualene + H2O + NAD+ in the cytosol. Squalene epoxidase (nad[c]), encoded by WP_000746520.1 or WP_000435835.1 or WP_001075740.1.

Genes: IK5_RS15135, IK5_RS18905, WP_000776077.1, IK5_RS11890, IK5_RS11900, IK5_RS08815, WP_000746520.1, WP_000435835.1, WP_001075740.1